Thiamine metabolism in Fusobacterium hwasookii ChDC F300
Subsystem of 1307444.5 (emmamglass/PATHGENN), a genome-scale metabolic model of Fusobacterium hwasookii ChDC F300. It holds 7 reactions and 8 genes.
The model file names no subsystems; reactions are grouped by the subsystem or pathway that their identifiers have in BiGG, VMH, KEGG or MetaCyc, so a group may be only a fragment of its pathway.
The model names genes by KEGG entries, such as fhw:RN87_01295. These are probably homologs, not this organism's own genes.

- Toxopyrimidine + ATP ⇌ ADP + H+ + 4-Amino-5-phosphomethyl-2-methylpyrimidine in the cytosol. Hydroxymethylpyrimidine Kinase (Phosphorylating) (EC 2.7.1.49), encoded by fhw:RN87_01295.
- 4-Amino-5-phosphomethyl-2-methylpyrimidine + ATP ⇌ 4-Amino-2-methyl-5-diphosphomethylpyrimidine + ADP in the cytosol. Hydroxymethylpyrimidine Phosphokinase (EC 2.7.4.7), encoded by fhw:RN87_01295.
- 4-Methyl-5--2-phosphoethyl-thiazole + H+ + 4-Amino-2-methyl-5-diphosphomethylpyrimidine ⇌ PPi + Thiamine phosphate in the cytosol. Tmp-Ppase (EC 2.5.1.3), encoded by fpd:CTM68_07145 or fhw:RN87_01260.
- Thiamine phosphate + H2O → Thiamin + Phosphate + H+ in the cytosol. Rxnqt-4191.D (EC 3.1.3.-, 3.1.3.100, 3.1.3.2), encoded by psuu:Psuf_007680 or fhw:RN87_06295.
- ATP + Thiamin ⇌ AMP + TPP + H+ in the cytosol. Thiamine Pyrophosphokinase (EC 2.7.6.2), encoded by fhw:RN87_07660.
- H2O + TPP ⇌ Phosphate + H+ + Thiamine phosphate in the cytosol. Thiamin Diphosphate Phosphohydrolase (EC 3.6.1.15), encoded by psuu:Psuf_007680 or fhw:RN87_06295.
- Pyruvate + H+ + Glyceraldehyde3-phosphate → CO2 + 1-deoxy-D-xylulose5-phosphate in the cytosol. 1-Deoxy-D-Xylulose-5-Phosphate Synthase (EC 2.2.1.7), encoded by fhw:RN87_09335 or fpd:CTM68_03240.